Vitamin B2 metabolism in Pseudomonas stutzeri ATCC 14405 CCUG 16156
Subsystem of AGORA2 Pseudomonas stutzeri ATCC 14405 CCUG 16156, a genome-scale metabolic model of Pseudomonas stutzeri ATCC 14405 CCUG 16156, version 2.01. It holds 13 reactions and 12 genes.
Reactions are grouped by the subsystem they have in other AGORA2 strains.

reaction | equation | compartment | EC | gene rule | PMID
3,4-Dihydroxy-2-butanone-4-phosphate synthase | D-ribulose 5-phosphate(2-) => 3,4-dihydroxy-2-butanone 4-phosphate + Formate + proton | cytoplasm | 4.1.99.12 | 32042.3.1204_6.peg | -
riboflavin synthase | 4-(1-D-Ribitylamino)-5-aminouracil + 3,4-dihydroxy-2-butanone 4-phosphate => 6,7-Dimethyl-8-(1-D-ribityl)lumazine + 2 Water + hydrogenphosphate | cytoplasm | 2.5.1.9 | 32042.3.1203_8.peg | -
riboflavin synthase | 2 6,7-Dimethyl-8-(1-D-ribityl)lumazine => 4-(1-D-Ribitylamino)-5-aminouracil + Riboflavin | cytoplasm | 2.5.1.9 | 32042.3.1205_10.peg | -
Riboflavin Kinase | ATP + Riboflavin => ADP + FMN + proton | cytoplasm | 2.7.1.26 | 32042.3.1083_17_19.peg | -
FMN Adenylyltransferase | ATP + FMN + proton => Flavin adenine dinucleotide oxidized + Diphosphate | cytoplasm | 2.7.7.2 | 32042.3.1083_17_19.peg | -
diaminohydroxyphosphoribosylaminopryrimidine deaminase (25drapp) | 2,5-Diamino-6-(ribosylamino)-4-(3H)-pyrimidinone 5-phosphate + Water + proton => 5-Amino-6-(5-phosphoribosylamino)uracil + Ammonium | cytoplasm | 3.5.4.26 | 32042.3.1206_2_5.peg | -
5-amino-6-(5-phosphoribosylamino)uracil reductase | 5-Amino-6-(5-phosphoribosylamino)uracil + proton + Nicotinamide adenine dinucleotide phosphate - reduced => 5-Amino-6-(5-phosphoribitylamino)uracil + Nicotinamide adenine dinucleotide phosphate | cytoplasm | 1.1.1.193 | 32042.3.1206_2_5.peg | -
pyrimidine phosphatase | 5-Amino-6-(5-phosphoribitylamino)uracil + Water => 4-(1-D-Ribitylamino)-5-aminouracil + hydrogenphosphate | cytoplasm | 3.1.3.- | - | -
Ferroxidase | 4 Fe2+ + 4 proton + O2 => 4 Fe3+ + 2 Water | cytoplasm | 1.16.3.1 | PSTZOBELL_RS01865 | -
GTP cyclohydrolase II | GTP + 3 Water => 2,5-Diamino-6-hydroxy-4-(5-phosphoribosylamino)-pyrimidine + Formate + 2 proton + Diphosphate | cytoplasm | 3.5.4.25 | 32042.3."1198.peg or 32042.3.1204_6".peg | -
diaminohydroxyphosphoribosylaminopyrimidine deaminase | 2,5-Diamino-6-hydroxy-4-(5-phosphoribosylamino)-pyrimidine + Water + proton => 5-Amino-6-(5-phosphoribosylamino)uracil + Ammonium | cytoplasm | 3.5.4.26 | PSTZOBELL_RS06025 and PSTZOBELL_RS06025 | -
GTP diphosphokinase | ATP + GTP => AMP + Guanosine 3-diphosphate 5-triphosphate + proton | cytoplasm | 2.7.6.5 | PSTZOBELL_RS13000 or PSTZOBELL_RS11670 | -
5-Nucleotidase (dTMP) | Water + NMN => hydrogenphosphate + N-Ribosylnicotinamide | cytoplasm | 3.1.3.35, 3.1.3.5, 3.1.3.89 | PSTZOBELL_RS15255 | -

Genes: 32042.3.1206_2_5.peg, 32042.3.1204_6.peg, PSTZOBELL_RS06025, PSTZOBELL_RS01865, 32042.3.1083_17_19.peg, 32042.3."1198.peg, 32042.3.1204_6".peg, PSTZOBELL_RS13000, PSTZOBELL_RS11670, PSTZOBELL_RS15255, 32042.3.1203_8.peg, 32042.3.1205_10.peg